Tyrosine metabolism in Escherichia coli str. K-12 substr. MG1655
Subsystem of model (nauvalrajwaa/GSMM_builder), a genome-scale metabolic model of Escherichia coli str. K-12 substr. MG1655. It holds 3 reactions and 2 genes.
The model file names no subsystems; reactions are grouped by the subsystem or pathway that their identifiers have in BiGG, VMH, KEGG or MetaCyc, so a group may be only a fragment of its pathway.

- Homogentisate + O2 => 4 Maleylacetoacetate + H+ in the cytosol. Homogentisateoxygen 1 2 oxidoreductase  decyclizing (EC 1.13.11.5), no gene assigned.
- 4 Maleylacetoacetate => 4 Fumarylacetoacetate in the cytosol. Maleylacetoacetate isomerase (EC 5.2.1.2), encoded by yfcF [b2301] or sspA [b3229].
- 4 Fumarylacetoacetate + H2O => Acetoacetate + Fumarate + H+ in the cytosol. Fumarylacetoacetase (EC 3.7.1.2), no gene assigned.